De Novo Triacylglycerol Biosynthesis TG(16:1(9Z)/14:1(9Z)/22:4(7Z,10Z,13Z,16Z)) (SMP0154518)

Organism: Bos taurus
Category: Metabolite Pathway / Metabolic
Propagated by homology from SMP0021311

Summary:
A triglyceride (TG, triacylglycerol, TAG, or triacylglyceride) is an ester derived from glycerol and three fatty acids. Triglycerides are the main constituents of body fat in humans and other animals, as well as vegetable fat. They are also present in the blood to enable the bidirectional transference of adipose fat and blood glucose from the liver, and are a major component of human skin oils. (Wikipedia) De novo biosynthesis of triglycerides is also known as the phosphatidic acid pathway, and it is mainly associated with the liver and adipose tissue. All membrane-localized enzymes are coloured dark green in the image. First, dihydroxyacetone phosphate (or glycerone phosphate) from glycolysis is used by the cytosolic enzyme glycerol-3-phosphate dehydrogenase [NAD(+)] to synthesize sn-glycerol 3-phosphate. Second, the mitochondrial outer membrane enzyme glycerol-3-phosphate acyltransferase esterifies an acyl-group to the sn-1 position of sn-glycerol 3-phosphate to form 1-acyl-sn-glycerol 3-phosphate (lysophosphatidic acid or LPA). The next three steps are localized to the endoplasmic reticulum membrane. The enzyme 1-acyl-sn-glycerol-3-phosphate acyltransferase converts LPA into phosphatidic acid (1,2-diacyl-sn-glycerol 3-phosphate) by esterifying an acyl-group to the sn-2 position of the glycerol backbone. Next, magnesium-dependent phosphatidate phosphatase catalyzes the conversion of phosphatidic acid into diacylglycerol. Last, the enzyme diacylglycerol O-acyltransferase synthesizes triacylglycerol from diacylglycerol and a fatty acyl-CoA.

Reactions among these elements:
1. Dihydroxyacetone phosphate + NADH => Glycerol 3-phosphate + NAD; enzyme: Glycerol-3-phosphate dehydrogenase [NAD(+)], cytoplasmic (GPD1)
2. Palmitoleyl-CoA + Glycerol 3-phosphate => Coenzyme A + LysoPA(16:1(9Z)/0:0); enzyme: Glycerol-3-phosphate acyltransferase (GNPAT), glycerol-3-phosphate acyltransferase
3. LysoPA(16:1(9Z)/0:0) + Myristoleoyl-CoA => Coenzyme A + PA(16:1(9Z)/14:1(9Z)); enzyme: 1-Acyl-sn-glycerol-3-phosphate acyltransferase
4. PA(16:1(9Z)/14:1(9Z)) + Water => DG(16:1(9Z)/14:1(9Z)/0:0) + Phosphate; enzyme: Phosphatidate phosphatase
5. DG(16:1(9Z)/14:1(9Z)/0:0) + Adrenoyl-CoA => TG(16:1(9Z)/14:1(9Z)/22:4(7Z,10Z,13Z,16Z)) + Coenzyme A; enzyme: Diacylglycerol O-acyltransferase

Proteins:
Glycerol-3-phosphate dehydrogenase [NAD(+)], cytoplasmic (GPD1, Q5EA88)

Metabolites:
Adrenoyl-CoA; Coenzyme A; DG(16:1(9Z)/14:1(9Z)/0:0); Dihydroxyacetone phosphate; Glycerol 3-phosphate; Hydrogen Ion; LysoPA(16:1(9Z)/0:0); Myristoleoyl-CoA; NAD; NADH; PA(16:1(9Z)/14:1(9Z)); Palmitoleyl-CoA; Phosphate; TG(16:1(9Z)/14:1(9Z)/22:4(7Z,10Z,13Z,16Z)); Water

References:
PMID 16305752, PMID 16276094, PMID 11860120, PMID 19393038, PMID 11827942, PMID 12077321